A KEGG organism pathway
Organism: Mycobacterium tuberculosis variant bovis AF2122/97 (Prokaryotes > Bacteria > Actinomycetota > Mycobacterium)
Derived from the reference map by orthology, which does not show that the pathway is active here.

Reaction sequence 1
1) alpha-D-Galactose => alpha-D-Galactose 1-phosphate. ATP + alpha-D-Galactose <=> ADP + alpha-D-Galactose 1-phosphate (R01092, EC 2.7.1.6). Catalysed by galactokinase: galK (BQ2027_MB0636).
2) alpha-D-Galactose 1-phosphate <=> UDP-alpha-D-galactose. UDP-glucose + alpha-D-Galactose 1-phosphate <=> D-Glucose 1-phosphate + UDP-alpha-D-galactose (R00955, EC 2.7.7.12). Catalysed by UDPglucose--hexose-1-phosphate uridylyltransferase: galT (BQ2027_MB0635).

Reaction sequence 2
1) UDP-glucose <=> UDP-alpha-D-galactose (R00291, EC 5.1.3.2). Catalysed by UDP-glucose 4-epimerase: galE2 (BQ2027_MB0513), galE1 (BQ2027_MB3658C), rmlB2 (BQ2027_MB3497C).
2) UDP-alpha-D-galactose <=> UDP-alpha-D-galactofuranose (R00505, EC 5.4.99.9). Catalysed by UDP-galactopyranose mutase: glf (BQ2027_MB3839C).

Further reactions
  D-Tagatose 6-phosphate <=> D-Tagatose 1,6-bisphosphate. D-Tagatose 6-phosphate + ATP <=> D-Tagatose 1,6-bisphosphate + ADP (R03236, EC 2.7.1.11). Catalysed by 6-phosphofructokinase 2: pfkB (BQ2027_MB2054C); ATP-dependent phosphofructokinase / diphosphate-dependent phosphofructokinase: pfkA (BQ2027_MB3035C).
  D-Tagatose 6-phosphate <=> D-Tagatose 1,6-bisphosphate. CTP + D-Tagatose 6-phosphate <=> CDP + D-Tagatose 1,6-bisphosphate (R03237, EC 2.7.1.11). Catalysed by 6-phosphofructokinase 2: pfkB.
  D-Tagatose 6-phosphate <=> D-Tagatose 1,6-bisphosphate. UTP + D-Tagatose 6-phosphate <=> UDP + D-Tagatose 1,6-bisphosphate (R03238, EC 2.7.1.11). Catalysed by 6-phosphofructokinase 2: pfkB.
  D-Tagatose 6-phosphate <=> D-Tagatose 1,6-bisphosphate. ITP + D-Tagatose 6-phosphate <=> IDP + D-Tagatose 1,6-bisphosphate (R03239, EC 2.7.1.11). Catalysed by 6-phosphofructokinase 2: pfkB.
  alpha-D-Glucose <=> alpha-D-Glucose 6-phosphate. ATP + alpha-D-Glucose <=> ADP + alpha-D-Glucose 6-phosphate (R01786, EC 2.7.1.2). Catalysed by glucokinase: BQ2027_MB0669.
  Sucrose => D-Glucose + D-Fructose. Sucrose + H2O <=> D-Fructose + D-Glucose (R00801, EC 3.2.1.20). Catalysed by alpha-glucosidase: aglA (BQ2027_MB2498).
  D-Glucose 1-phosphate <=> UDP-glucose. UTP + D-Glucose 1-phosphate <=> Diphosphate + UDP-glucose (R00289, EC 2.7.7.9). Catalysed by UTP--glucose-1-phosphate uridylyltransferase: galU (BQ2027_MB1020).
  D-Glucose 1-phosphate <=> alpha-D-Glucose 6-phosphate (R00959, EC 5.4.2.2). Catalysed by phosphoglucomutase: pgmA (BQ2027_MB3095C).

The pathway described above: Galactose metabolism - Mycobacterium tuberculosis variant bovis AF2122/97
KEGG pathway mbo00052
Class: Metabolism > Carbohydrate metabolism

Modules complete in this genome
  UDP-Gal biosynthesis, Gal => UDP-Gal (M00554)
  UDP-Galf biosynthesis, UDP-Glc => UDP-Galf (M01004)
